A KEGG organism pathway
Organism: Shewanella sp. Arc9-LZ (Prokaryotes > Bacteria > other Gammaproteobacteria > Shewanella)
The steps and any description are KEGG's general ones. This genome's genes are matched to them by orthology.

## Reactions
* L-Aspartate => 4-Phospho-L-aspartate. ATP + L-Aspartate <=> ADP + 4-Phospho-L-aspartate (R00480, EC 2.7.2.4). Catalysed by aspartate kinase: lysC (GUY17_02920); bifunctional aspartokinase / homoserine dehydrogenase 1: thrA (GUY17_15580); bifunctional aspartokinase / homoserine dehydrogenase 2: GUY17_18380.
* Sulfate => Adenylyl sulfate. ATP + Sulfate <=> Diphosphate + Adenylyl sulfate (R00529, EC 2.7.7.4). Catalysed by sulfate adenylyltransferase subunit 1: cysN (GUY17_03680); sulfate adenylyltransferase subunit 2: cysD (GUY17_03675).
* Pyruvate + L-Aspartate 4-semialdehyde => (2S,4S)-4-Hydroxy-2,3,4,5-tetrahydrodipicolinate. L-Aspartate 4-semialdehyde + Pyruvate <=> (2S,4S)-4-Hydroxy-2,3,4,5-tetrahydrodipicolinate + H2O (R10147, EC 4.3.3.7). Catalysed by 4-hydroxy-tetrahydrodipicolinate synthase: GUY17_09785.
* (2S,4S)-4-Hydroxy-2,3,4,5-tetrahydrodipicolinate => 2,3,4,5-Tetrahydrodipicolinate. 2,3,4,5-Tetrahydrodipicolinate + NAD+ + H2O <=> (2S,4S)-4-Hydroxy-2,3,4,5-tetrahydrodipicolinate + NADH + H+ (R04198, EC 1.17.1.8). Catalysed by 4-hydroxy-tetrahydrodipicolinate reductase: dapB (GUY17_05255).
* (2S,4S)-4-Hydroxy-2,3,4,5-tetrahydrodipicolinate => 2,3,4,5-Tetrahydrodipicolinate. 2,3,4,5-Tetrahydrodipicolinate + NADP+ + H2O <=> (2S,4S)-4-Hydroxy-2,3,4,5-tetrahydrodipicolinate + NADPH + H+ (R04199, EC 1.17.1.8). Catalysed by 4-hydroxy-tetrahydrodipicolinate reductase: dapB.

## Other genes on the map
* GUY17_13500: aspartate-semialdehyde dehydrogenase [K00133; EC 1.2.1.11]

The pathway described above: Monobactam biosynthesis - Shewanella sp. Arc9-LZ
KEGG pathway shea00261
Class: Metabolism > Biosynthesis of other secondary metabolites

Monobactams are beta-lactam antibiotics containing a monocyclic beta-lactam nucleus, which is structurally different from penicillin and cephalosporin core structures with another fused ring. This diagram shows biosynthesis of nocardicin A, a naturally occurring monobactam, via the pentapeptide formed by condensation of L-4-hydroxyphenylglycine (L-pHPG), L-arginine and L-serine. Other naturally occurring monobactams are also shown but the biosynthetic pathway is not yet fully characterized. Sulfazecin and other 3-aminomonobactamic acid derivatives are derived from serine or threonine, and tabtoxinine-beta-lactam is a phytotoxin. Aztreonam, a synthetic monobactam originally isolated as SQ 26,180 from Chromobacterium violaceum, is the first clinically used monobactam.
